Transport, Vacuolar in Sphaerochaeta pleomorpha str. Grapes
Subsystem of KBase model GCF_000236685.1, a genome-scale metabolic model of Sphaerochaeta pleomorpha str. Grapes. It holds 3 reactions and 2 genes.
The model file names no subsystems; reactions are grouped by the subsystem or pathway that their identifiers have in BiGG, VMH, KEGG or MetaCyc, so a group may be only a fragment of its pathway.

1. H2Ot5
   H2O [cytosol] → H2O [extracellular space]

2. GLUt2
   L-Glutamate [extracellular space] + H+ [extracellular space] ⇌ L-Glutamate [cytosol] + H+ [cytosol]
   Genes: SPIGRAPES_RS05565

3. L-lysine transport out via proton antiport reversible
   L-Lysine [cytosol] + H+ [extracellular space] ⇌ L-Lysine [extracellular space] + H+ [cytosol]
   Genes: SPIGRAPES_RS14455